One subsystem of Cola_base (Unsaif/metabolic_modelling_advancements), a genome-scale metabolic model of an organism or community that the file does not name: 6 reactions and 3 genes.
The model file names no subsystems; reactions are grouped by the subsystem or pathway that their identifiers have in BiGG, VMH, KEGG or MetaCyc, so a group may be only a fragment of its pathway.

reaction | equation | compartment | EC | gene rule | PMID
Aldehyde dehydrogenase  propanal  NAD | H2O + NAD+ + Propanal => 2 H+ + NADH + Propionate (n-C3:0) | cytosol | - | WP_015265326.1 | -
Aldehyde dehydrogenase  hexanal  NAD | H2O + NAD+ + Hexanal => 2 H+ + Hexanoate (n-C6:0) + NADH | cytosol | 1.2.1.3, 1.2.1.36, 1.2.1.48 | WP_015265326.1 | -
Arabinose reductase | L-Arabinose + H+ + NADPH <=> NADP+ + L Arabinitol | cytosol | 1.1.1.2, 1.1.1.21 | WP_015267911.1 | -
FORAMD | H2O + Formamide => Formate + Ammonium | cytosol | 3.5.1.49 | - | -
Gluconokinase | ATP + D Gluconate => 6-Phospho-D-gluconate + ADP + H+ | cytosol | 2.7.1.12 | - | -
Alpha N arabinofuranosidase | 3 H2O + Alpha L Arabinan => 3 L-Arabinose | extracellular space | - | WP_041739319.1 | -

Genes: WP_015265326.1, WP_015267911.1, WP_041739319.1

Subsystem: Carbohydrates and related molecules